Phenylalanine metabolism in Streptococcus agalactiae MRI Z1 219
Subsystem of AGORA2 Streptococcus agalactiae MRI Z1 219, a genome-scale metabolic model of Streptococcus agalactiae MRI Z1 219, version 2.01. It holds 11 reactions and 15 genes.

reaction | equation | compartment | EC | gene rule | PMID
3-deoxy-D-arabino-heptulosonate 7-phosphate synthetase | D-Erythrose 4-phosphate + H2O + Phosphoenolpyruvate → 2-Dehydro-3-deoxy-D-arabino-heptonate 7-phosphate + phosphate | cytosol | 4.1.2.15 | unknown gene and SAG0167_RS113635 and unknown gene | -
3-dehydroquinate synthase | 2-Dehydro-3-deoxy-D-arabino-heptonate 7-phosphate → 3-Dehydroquinate + phosphate | cytosol | 4.2.3.4 | WP_001195725.1 or SAG0167_RS111710 | -
3-dehydroquinate dehydratase, irreversible | 3-Dehydroquinate → 3-Dehydroshikimate + H2O | cytosol | 4.2.1.10 | SAG0167_RS111705 | -
shikimate dehydrogenase | 3-Dehydroshikimate + H+ + NADPH ⇌ NADP+ + Shikimate | cytosol | 1.1.1.25 | SAG0167_RS113605 or WP_001086864.1 | -
shikimate kinase | ATP + Shikimate → ADP + H+ + Shikimate 5-phosphate | cytosol | 2.7.1.71 | 1154882.3.1267_1.peg | -
3-phosphoshikimate 1-carboxyvinyltransferase | Phosphoenolpyruvate + Shikimate 5-phosphate ⇌ 5-O-(1-Carboxyvinyl)-3-phosphoshikimate + phosphate | cytosol | 2.5.1.19 | 1154882.3.1268_6.peg | -
chorismate synthase | 5-O-(1-Carboxyvinyl)-3-phosphoshikimate → chorismate + phosphate | cytosol | 4.2.3.5 | 1154882.3.1968_9.peg | -
chorismate mutase | chorismate → Prephenate | cytosol | 5.4.99.5 | 1154882.3.1148_10.peg or 1154882.3.736_10.peg | -
L-arogenate:2-oxoglutarate aminotransferase | L-Arogenate + Oxaloacetate ⇌ L-aspartate + Prephenate | cytosol | 2.6.1.57 | 1154882.3.1134_21.peg or 1154882.3.1163_18.peg | -
Phenylalanine Transaminase | 2-Oxoglutarate + L-phenylalanine ⇌ L-glutamate + keto-phenylpyruvate | cytosol | 2.6.1.1, 2.6.1.42, 2.6.1.5, 2.6.1.57, 2.6.1.58, 2.6.1.9 | 1154882.3.1134_21.peg or 1154882.3.1163_18.peg | -
L-Phenylalanine Carboxy-Lyase | H+ + L-phenylalanine → CO2 + 2-phenylethanamine | cytosol | 4.1.1.28, 4.1.1.53 | SAG0167_RS118440 or WP_000019267.1 | -

Genes: 1154882.3.1148_10.peg, 1154882.3.736_10.peg, 1154882.3.1968_9.peg, SAG0167_RS113635, WP_001195725.1, SAG0167_RS111710, SAG0167_RS111705, 1154882.3.1134_21.peg, 1154882.3.1163_18.peg, SAG0167_RS118440, WP_000019267.1, 1154882.3.1268_6.peg, SAG0167_RS113605, WP_001086864.1, 1154882.3.1267_1.peg